Sulfur cycle - Hymenobacter sediminicola
KEGG pathway hsk01320
Organism: Hymenobacter sediminicola (Prokaryotes > Bacteria > Bacteroidota > Hymenobacter)
Genes are placed on KEGG's reference pathway by orthology. The organism may not use every step.
Only part of this genome's gene assignments is listed here.
Class: Pathway map

Sulfur is one of the six most common chemical elements CHNOPS that constitute living organisms. This map shows a biogeochemical cycle of sulfur compounds and how different microorganisms are responsible for chemical transformations under different environments including atmospheric, hydrospheric and lithospheric environments. Details of chemical reactions and responsible enzymes are shown in map00920 for Sulfur metabolism. Here chemical transformations are represented by KEGG modules, including sulfur reduction from elemental sulfur to hydrogen sulfide by sulfur-reducing bacteria and archaea, sulfide oxidation from hydrogen sulfide to elemental sulfur by sulfur-oxidizing phototrophs, sulfur oxidataion from thiosulfate to sulfate by sulfur-oxidizing chemotrophs, dissimilatory sulfate reduction by sulfate-reducing bacteria and archaea, and assimilatory sulfate reduction by both prokaryotes and eukaryotes excluding animals.

## Reactions
  Hydrogen sulfide => L-Cysteine. O-Acetyl-L-serine + Hydrogen sulfide <=> L-Cysteine + Acetate (R00897, EC 2.5.1.47). Catalysed by cysteine synthase: cysK (H4317_15200).

## Modules complete in this genome
  Cysteine biosynthesis, serine => cysteine (M00021)
